390333.13 (Tjmoutinho/Lactobacillus): Cysteine and methionine metabolism
Organism: Lactobacillus delbrueckii subsp. bulgaricus ATCC 11842 = JCM 1002
14 reactions and 13 genes.
The model file names no subsystems; reactions are grouped by the subsystem or pathway that their identifiers have in BiGG, VMH, KEGG or MetaCyc, so a group may be only a fragment of its pathway.

reaction | equation | compartment | EC | gene rule | PMID
rxn00423_c: acetyl-CoA:L-serine O-acetyltransferase | Acetyl-CoA + L-Serine -> CoA + O-Acetyl-L-serine | cytosol | 2.3.1.30 | 390333_._13_._peg_._1695 | -
rxn00649_c: O3-acetyl-L-serine:hydrogen-sulfide 2-amino-2-carboxyethyltransferase | H2S + O-Acetyl-L-serine -> Acetate + L-Cysteine | cytosol | 2.5.1.47, 2.5.1.65 | 390333_._13_._peg_._1689 | -
rxn02302_c: O-Acetyl-L-homoserine succinate-lyase (adding cysteine) | L-Cysteine + O-Acetyl-L-homoserine <-> Acetate + H+ + Cystathionine | cytosol | 2.5.1.48 | 390333_._13_._peg_._1935 | -
rxn00566_c: L-Cysteine hydrogen-sulfide-lyase (deaminating; pyruvate-forming) | H2O + L-Cysteine -> NH3 + Pyruvate + H+ + H2S | cytosol | 4.1.99.1, 4.4.1.1, 4.4.1.28 | 390333_._13_._peg_._1694 | -
rxn05957_c: O4-succinyl-L-homoserine:hydrogen sulfide S-(3-amino-3-carboxypropyl)transferase | H2S + O-Succinyl-L-homoserine -> Succinate + Homocysteine | cytosol | 2.5.1.-, 2.5.1.48 | 390333_._13_._peg_._410 or 390333_._13_._peg_._411 | -
rxn00452_c: S-Adenosyl-L-methionine:L-homocysteine S-methyltransferase | S-Adenosyl-L-methionine + Homocysteine -> S-Adenosyl-homocysteine + L-Methionine + H+ | cytosol | 2.1.1.10 | 390333_._13_._peg_._474 | -
rxn00143_c: S-Adenosyl-L-homocysteine homocysteinylribohydrolase | H2O + S-Adenosyl-homocysteine <-> Adenine + S-Ribosylhomocysteine | cytosol | 3.2.2.9 | 390333_._13_._peg_._47 and 390333_._13_._peg_._47 | -
rxn01021_c: Methylthioadenosine methylthioribohydrolase | H2O + 5-Methylthioadenosine <-> Adenine + 5-Methylthio-D-ribose | cytosol | 3.2.2.16, 3.2.2.9 | 390333_._13_._peg_._47 and 390333_._13_._peg_._47 | -
rxn00126_c: ATP:L-methionine S-adenosyltransferase | H2O + ATP + L-Methionine -> Phosphate + PPi + S-Adenosyl-L-methionine + H+ | cytosol | 2.5.1.6 | 390333_._13_._peg_._1578 | -
rxn00952_c: O-acetyl-L-homoserine:hydrogen sulfide S-(3-amino-3-carboxypropyl)transferase | H2S + O-Acetyl-L-homoserine -> Acetate + Homocysteine | cytosol | 2.5.1.49, 4.2.99.10 | 390333_._13_._peg_._410 or 390333_._13_._peg_._411 | -
rxn06078_c: O-acetyl-L-homoserine acetate-lyase (L-homocysteine forming) | H2S2O3 + O-Acetyl-L-homoserine + trdrd -> Acetate + H+ + Sulfite + Homocysteine + trdox | cytosol | - | 390333_._13_._peg_._410 or 390333_._13_._peg_._411 | -
rxn02228_c: 3-Mercaptolactate:NAD+ oxidoreductase | NAD + 3-Mercaptolactate <-> NADH + H+ + Mercaptopyruvate | cytosol | 1.1.1.27 | 390333_._13_._peg_._799 or 390333_._13_._peg_._814 | -
rxn01304_c: Succinyl-CoA:L-homoserine O-succinyltransferase | Succinyl-CoA + L-Homoserine -> CoA + O-Succinyl-L-homoserine | cytosol | 2.3.1.46 | 390333_._13_._peg_._1830 or 390333_._13_._peg_._1911 | -
rxn00740_c: O-Succinyl-L-homoserine succinate-lyase (deaminating; 2-oxobutanoate-forming) | H2O + O-Succinyl-L-homoserine -> NH3 + Succinate + H+ + 2-Oxobutyrate | cytosol | 2.5.1.48, 4.3.1.- | 390333_._13_._peg_._1935 | -